One subsystem of P2_C2 (Mvgnu/glyclact), a genome-scale metabolic model of an organism or community that the file does not name: 101 reactions and 66 genes.
The model file names no subsystems; reactions are grouped by the subsystem or pathway that their identifiers have in BiGG, VMH, KEGG or MetaCyc, so a group may be only a fragment of its pathway.

- AMP + ATP <=> 2 ADP in the cytosol. Adenylate kinase (EC 2.7.4.3), encoded by IIHBOHIA_01642.
- AMP + GTP <=> ADP + GDP in the cytosol. Adentylate kinase (GTP) (EC 2.7.4.10, 2.7.4.4), encoded by IIHBOHIA_01642.
- ATP => CAMP + Diphosphate in the cytosol. Adenylate cyclase (EC 4.6.1.1), encoded by IIHBOHIA_01163 or IIHBOHIA_02344 or IIHBOHIA_03483.
- CAMP + H2O => AMP + H+ in the cytosol. 3',5'-cyclic-nucleotide phosphodiesterase (EC 3.1.4.17, 3.1.4.53), no gene assigned.
- ADPribose + H2O => AMP + 2 H+ + Alpha-D-Ribose 5-phosphate in the cytosol. ADPribose diphosphatase (EC 3.6.1.13), encoded by IIHBOHIA_00401 or IIHBOHIA_02159 or IIHBOHIA_02444 or IIHBOHIA_02467 or IIHBOHIA_03490.
- 2 ATP + H+ => P1,P4-Bis(5'-adenosyl) tetraphosphate + Diphosphate in the cytosol. Ap4A synthetase (EC 2.7.7), encoded by IIHBOHIA_00461 or IIHBOHIA_00502.
- P1,P4-Bis(5'-adenosyl) tetraphosphate + H2O => 2 ADP + 2 H+ in the cytosol. Ap4A hydrolase (EC 3.6.1.41), encoded by IIHBOHIA_00363.
- ATP + H2O + H+ => ITP + Ammonium in the cytosol. ATP amine hydrolysis (spontaneous) (EC 3.5.4.17, 3.5.4.18), spontaneous (no gene).
- AMP + ITP <=> ADP + IDP in the cytosol. Adentylate kinase (ITP), encoded by IIHBOHIA_01642.
- H2O + ITP => H+ + IDP + Phosphate in the cytosol. Nucleoside-triphosphatase (ITP) (EC 3.6.1.5), encoded by IIHBOHIA_00905.
- H2O + ITP => H+ + IMP + Diphosphate in the cytosol. Nucleoside triphosphate pyrophosphorylase (itp) (EC 3.6.1.-, 3.6.1.8, 3.6.1.9), encoded by IIHBOHIA_01207.
- H2O + IMP => Inosine + Phosphate in the cytosol. 5'-nucleotidase (IMP) (EC 3.1.3.5, 3.1.3.99), encoded by IIHBOHIA_02085.
- ATP + Inosine => ADP + H+ + IMP in the cytosol. Insosine kinase (EC 2.7.1.73), no gene assigned.
- Inosine + Phosphate <=> Hypoxanthine + Alpha-D-Ribose 1-phosphate in the cytosol. Purine-nucleoside phosphorylase (Inosine) (EC 2.4.2.1, 2.4.2.15), encoded by IIHBOHIA_01138.
- Hypoxanthine + 5-Phospho-alpha-D-ribose 1-diphosphate => IMP + Diphosphate in the cytosol. Hypoxanthine phosphoribosyltransferase (Hypoxanthine) (EC 2.4.2.8), encoded by IIHBOHIA_00489 or IIHBOHIA_03777.
- Deoxyinosine + Phosphate <=> 2-Deoxy-D-ribose 1-phosphate + Hypoxanthine in the cytosol. Purine-nucleoside phosphorylase (Deoxyinosine) (EC 2.4.2.1, 2.4.2.4), encoded by IIHBOHIA_01138.
- Deoxyadenosine + Phosphate <=> 2-Deoxy-D-ribose 1-phosphate + Adenine in the cytosol. Purine-nucleoside phosphorylase (Deoxyadenosine) (EC 2.4.2.1), encoded by IIHBOHIA_01138.
- Deoxyguanosine + Phosphate <=> 2-Deoxy-D-ribose 1-phosphate + Guanine in the cytosol. Purine-nucleoside phosphorylase (Deoxyguanosine) (EC 2.4.2.1, 2.4.2.4), no gene assigned.
- Phosphate + Thymidine <=> 2-Deoxy-D-ribose 1-phosphate + Thymine in the cytosol. Thymidine phosphorylase (EC 2.4.2.2, 2.4.2.4), encoded by IIHBOHIA_01126.
- Guanine + 5-Phospho-alpha-D-ribose 1-diphosphate => GMP + Diphosphate in the cytosol. Guanine phosphoribosyltransferase (EC 2.4.2.22, 2.4.2.7, 2.4.2.8), encoded by IIHBOHIA_00489 or IIHBOHIA_02698 or IIHBOHIA_03777.
- ATP + GMP <=> ADP + GDP in the cytosol. Guanylate kinase (GMP:ATP) (EC 2.7.4.8), encoded by IIHBOHIA_02648.
- GMP + H2O => Guanosine + Phosphate in the cytosol. 5'-nucleotidase (GMP) (EC 3.1.3.5), encoded by IIHBOHIA_02085 or IIHBOHIA_03722.
- Guanosine + Phosphate <=> Guanine + Alpha-D-Ribose 1-phosphate in the cytosol. Purine-nucleoside phosphorylase (Guanosine) (EC 2.4.2.1, 2.4.2.15), encoded by IIHBOHIA_01138.
- Adenosine + Phosphate <=> Adenine + Alpha-D-Ribose 1-phosphate in the cytosol. Purine-nucleoside phosphorylase (Adenosine) (EC 2.4.2.1), encoded by IIHBOHIA_01138.
- Adenine + H2O + H+ => Hypoxanthine + Ammonium in the cytosol. Adenine deaminase (EC 3.5.4.2), encoded by IIHBOHIA_03165.
- Adenine + 5-Phospho-alpha-D-ribose 1-diphosphate => AMP + Diphosphate in the cytosol. Adenine phosphoribosyltransferase (EC 2.4.2.7, 2.4.2.8), encoded by IIHBOHIA_02698.
- Phosphate + Xanthosine <=> Alpha-D-Ribose 1-phosphate + Xanthine in the cytosol. Purine-nucleoside phosphorylase (Xanthosine) (EC 2.4.2.-, 2.4.2.1), encoded by IIHBOHIA_01138.
- 5-Phospho-alpha-D-ribose 1-diphosphate + Xanthine => Diphosphate + Xanthosine 5'-phosphate in the cytosol. Xanthine phosphoribosyltransferase (EC 2.4.2.22, 2.4.2.8), encoded by IIHBOHIA_00489 or IIHBOHIA_03777.
- H2O + Xanthosine 5'-phosphate => Phosphate + Xanthosine in the cytosol. 5'-nucleotidase (XMP) (EC 3.1.3.5), encoded by IIHBOHIA_02085.
- Cytosine + H2O + H+ => Ammonium + Uracil in the cytosol. Cytosine deaminase (EC 3.5.4.1), encoded by IIHBOHIA_00335 or IIHBOHIA_01265.
- 5-Phospho-alpha-D-ribose 1-diphosphate + Uracil => Diphosphate + UMP in the cytosol. Uracil phosphoribosyltransferase (EC 2.4.2.9), encoded by IIHBOHIA_00334 or IIHBOHIA_02657.
- H2O + UMP => Phosphate + Uridine in the cytosol. 5'-nucleotidase (UMP) (EC 3.1.3.5), encoded by IIHBOHIA_01832 or IIHBOHIA_02085 or IIHBOHIA_03722.
- ATP + Uridine => ADP + H+ + UMP in the cytosol. Uridine kinase  ATPUridine (EC 2.7.1.213, 2.7.1.48), encoded by IIHBOHIA_01879.
- ATP + UMP <=> ADP + UDP in the cytosol. UMP kinase (EC 2.7.4.14, 2.7.4.22, 2.7.4.4), encoded by IIHBOHIA_00498 or (IIHBOHIA_02501 and IIHBOHIA_02809).
- GTP + Uridine => GDP + H+ + UMP in the cytosol. Uridine kinase (GTP:Uridine) (EC 2.7.1.48), encoded by IIHBOHIA_01879.
- ATP + CMP <=> ADP + CDP in the cytosol. Cytidylate kinase (CMP) (EC 2.7.4.14, 2.7.4.25), encoded by IIHBOHIA_00498 or IIHBOHIA_02501.
- ATP + CDP <=> ADP + CTP in the cytosol. Nucleoside-diphosphate kinase (ATP:CDP) (EC 2.7.4.6), encoded by IIHBOHIA_02833.
- CTP + H2O => CDP + H+ + Phosphate in the cytosol. Nucleoside-triphosphatase (CTP) (EC 3.6.1.15, 3.6.1.5), encoded by IIHBOHIA_00905 or IIHBOHIA_01206.
- CDP + H+ + Phosphoenolpyruvate => CTP + Pyruvate in the cytosol. Pyruvate kinase(4) (EC 2.7.1.40), no gene assigned.
- CTP + H2O => CMP + H+ + Diphosphate in the cytosol. Nucleoside triphosphate pyrophosphorylase (ctp) (EC 3.6.1.65, 3.6.1.8, 3.6.1.9), encoded by IIHBOHIA_00161 or IIHBOHIA_00725 or IIHBOHIA_02444.
- CTP + Reduced thioredoxin => DCTP + H2O + Oxidized thioredoxin in the cytosol. Ribonucleoside triphosphate reductase  CTP (EC 1.17.4.2), encoded by IIHBOHIA_00965 or IIHBOHIA_02725 or IIHBOHIA_02726.
- DCTP + H2O + H+ => DUTP + Ammonium in the cytosol. DCTP deaminase (EC 3.5.4.13), encoded by IIHBOHIA_03080.
- DUTP + H2O => DUMP + H+ + Diphosphate in the cytosol. DUTP diphosphatase (EC 3.6.1.-, 3.6.1.23, 3.6.1.9), encoded by IIHBOHIA_01508.
- DUMP + H2O => Deoxyuridine + Phosphate in the cytosol. 5'-nucleotidase (dUMP) (EC 3.1.3.5, 3.1.3.89), encoded by IIHBOHIA_01832.
- ATP + Deoxyuridine => ADP + DUMP + H+ in the cytosol. Deoxyuridine kinase (ATP:Deoxyuridine) (EC 2.7.1.145, 2.7.1.21), encoded by IIHBOHIA_01502 or IIHBOHIA_03126.
- DUMP + 5,10-Methylenetetrahydrofolate => 7,8-Dihydrofolate + DTMP in the cytosol. Thymidylate synthase (EC 2.1.1.45), encoded by IIHBOHIA_00625.
- ATP + DTMP <=> ADP + DTDP in the cytosol. DTMP kinase (EC 2.7.4.12, 2.7.4.13, 2.7.4.9), encoded by IIHBOHIA_01930.
- ATP + DTDP <=> ADP + DTTP in the cytosol. Nucleoside-diphosphate kinase (ATP:dTDP) (EC 2.7.4.6), encoded by IIHBOHIA_02833.
- DTTP + H2O => DTMP + H+ + Diphosphate in the cytosol. Nucleoside triphosphate pyrophosphorylase (dttp) (EC 3.6.1.19, 3.6.1.9), encoded by IIHBOHIA_00248 or IIHBOHIA_00725 or IIHBOHIA_01156.
- DTMP + H2O => Phosphate + Thymidine in the cytosol. 5'-nucleotidase (dTMP) (EC 3.1.3.35, 3.1.3.5, 3.1.3.89), encoded by IIHBOHIA_01832 or IIHBOHIA_02085.
- ATP + Thymidine => ADP + DTMP + H+ in the cytosol. Thymidine kinase (ATP:thymidine) (EC 2.7.1.145, 2.7.1.21), encoded by IIHBOHIA_01502 or IIHBOHIA_03126.
- ATP + DUMP <=> ADP + DUDP in the cytosol. Uridylate kinase (dUMP) (EC 2.7.4.13, 2.7.4.4, 2.7.4.9), encoded by IIHBOHIA_01930.
- ATP + DUDP <=> ADP + DUTP in the cytosol. Nucleoside-diphosphate kinase (ATP:dUDP) (EC 2.7.4.6), encoded by IIHBOHIA_02833.
- ATP + DCDP <=> ADP + DCTP in the cytosol. Nucleoside-diphosphate kinase (ATP:dCDP) (EC 2.7.4.6), encoded by IIHBOHIA_02833.
- DCTP + H2O => DCMP + H+ + Diphosphate in the cytosol. Nucleoside triphosphate pyrophosphorylase (dctp) (EC 3.6.1.12, 3.6.1.65, 3.6.1.9), encoded by IIHBOHIA_00161 or IIHBOHIA_00248 or IIHBOHIA_00725.
- ATP + DCMP <=> ADP + DCDP in the cytosol. Cytidylate kinase (dCMP) (EC 2.7.4.13, 2.7.4.14, 2.7.4.25), encoded by IIHBOHIA_02501.
- DCMP + H2O => Deoxycytidine + Phosphate in the cytosol. 5'-nucleotidase (dCMP) (EC 3.1.3.5, 3.1.3.89), encoded by IIHBOHIA_02085.
- CDP + Reduced thioredoxin => DCDP + H2O + Oxidized thioredoxin in the cytosol. Ribonucleoside-diphosphate reductase (CDP) (EC 1.17.4.1), encoded by IIHBOHIA_00965 or IIHBOHIA_01215 or IIHBOHIA_02378 or IIHBOHIA_03979 or (IIHBOHIA_00966 and IIHBOHIA_00967).
- CDP + Glutaredoxin (reduced) => DCDP + Glutaredoxin (oxidized) + H2O in the cytosol. Ribonucleoside-diphosphate reductase (CDP) (glutaredoxin), encoded by IIHBOHIA_00966.
- GTP + 2 H2O => GMP + 2 H+ + 2 Phosphate in the cytosol. GTP diphosphohydrolase (EC 3.6.1.5), encoded by IIHBOHIA_02697.
- GTP + H2O + H+ => Ammonium + XTP in the cytosol. GTP amine hydrolysis (spontaneous), spontaneous (no gene).
- H2O + XTP => H+ + Diphosphate + Xanthosine 5'-phosphate in the cytosol. Nucleoside triphosphate pyrophosphorylase (xtp) (EC 3.6.1.-, 3.6.1.66), encoded by IIHBOHIA_01207.
- GDP + H2O => GMP + H+ + Phosphate in the cytosol. Nucleoside diphosphatase  GDP (EC 3.6.1.42, 3.6.1.5, 3.6.1.6), encoded by IIHBOHIA_02373.
- ATP + GDP <=> ADP + GTP in the cytosol. Nucleoside-diphosphate kinase (ATP:GDP) (EC 2.7.4.6), encoded by IIHBOHIA_02833.
- ATP + UDP <=> ADP + UTP in the cytosol. Nucleoside-diphosphate kinase (ATP:UDP) (EC 2.7.4.6), encoded by IIHBOHIA_02833.
- H2O + UTP => H+ + Diphosphate + UMP in the cytosol. Nucleoside triphosphate pyrophosphorylase (utp) (EC 3.6.1.8, 3.6.1.9), encoded by IIHBOHIA_00725 or IIHBOHIA_01156.
- Reduced thioredoxin + UTP => DUTP + H2O + Oxidized thioredoxin in the cytosol. Ribonucleoside triphosphate reductase  UTP (EC 1.17.4.2), encoded by IIHBOHIA_00965 or IIHBOHIA_02725 or IIHBOHIA_02726.
- ATP + H+ + Nicotinate D-ribonucleotide <=> Deamino-NAD+ + Diphosphate in the cytosol. Nicotinate-nucleotide adenylyltransferase (EC 2.7.7.1, 2.7.7.18), encoded by IIHBOHIA_01233.
- CMP + H2O => Cytidine + Phosphate in the cytosol. 5'-nucleotidase (CMP) (EC 3.1.3.5, 3.1.3.91), encoded by IIHBOHIA_02085 or IIHBOHIA_03722.
- Cytidine + H2O + H+ => Ammonium + Uridine in the cytosol. Cytidine deaminase (EC 3.5.4.5), encoded by IIHBOHIA_01125.
- ATP + Cytidine => ADP + CMP + H+ in the cytosol. ATP:cytidine 5'-phosphotransferase (EC 2.7.1.213, 2.7.1.48), encoded by IIHBOHIA_01879.
- Cytidine + GTP => CMP + GDP + H+ in the cytosol. Cytidine kinase (GTP) (EC 2.7.1.213, 2.7.1.48), encoded by IIHBOHIA_01879.
- AMP + H2O => Adenosine + Phosphate in the cytosol. 5'-nucleotidase (AMP) (EC 3.1.3.5), encoded by IIHBOHIA_01043 or IIHBOHIA_02085 or IIHBOHIA_03722.
- Adenosine + H2O + H+ => Inosine + Ammonium in the cytosol. Adenosine deaminase (EC 3.5.4.4), encoded by IIHBOHIA_01131 or IIHBOHIA_01691 or IIHBOHIA_03165.
- Adenosine + ATP => ADP + AMP + H+ in the cytosol. Adenosine kinase (EC 2.7.1.20, 2.7.1.74), encoded by IIHBOHIA_00656 or IIHBOHIA_01642.
- GTP + H2O => GDP + H+ + Phosphate in the cytosol. Nucleoside-triphosphatase (GTP) (EC 3.6.1.15, 3.6.1.5, 3.6.5.1, 3.6.5.2, 3.6.5.3, 3.6.5.4, 3.6.5.5, 3.6.5.6), encoded by IIHBOHIA_00905 or IIHBOHIA_01666 or IIHBOHIA_02735 or IIHBOHIA_02794 or (IIHBOHIA_01665 and IIHBOHIA_01867).
- GTP + H2O => GMP + H+ + Diphosphate in the cytosol. Nucleoside triphosphate pyrophosphorylase (gtp) (EC 3.6.1.-, 3.6.1.8, 3.6.1.9), encoded by IIHBOHIA_00161 or IIHBOHIA_00725.
- ATP + H2O => AMP + H+ + Diphosphate in the cytosol. Nucleoside triphosphate pyrophosphorylase (atp) (EC 3.6.1.8, 3.6.1.9), encoded by IIHBOHIA_00725.
- GTP + H2O => Guanosine + Inorganic triphosphate in the cytosol. Nucleoside triphosphate tripolyhydrolase, encoded by IIHBOHIA_01349.
- H+ + Phosphoenolpyruvate + UDP => Pyruvate + UTP in the cytosol. Pyruvate kinase(2) (EC 2.7.1.40), no gene assigned.
- ADP + Reduced thioredoxin => DADP + H2O + Oxidized thioredoxin in the cytosol. Ribonucleoside-diphosphate reductase (ADP) (EC 1.17.4.1), encoded by IIHBOHIA_00965 or IIHBOHIA_01215 or IIHBOHIA_02378 or IIHBOHIA_03979 or (IIHBOHIA_00966 and IIHBOHIA_00967).
- ATP + DAMP <=> ADP + DADP in the cytosol. Deoxyadenylate kinase (EC 2.7.4.11, 2.7.4.13, 2.7.4.3), encoded by IIHBOHIA_01642.
- ATP + DADP <=> ADP + DATP in the cytosol. Nucleoside-diphosphate kinase (ATP:dADP) (EC 2.7.4.6), encoded by IIHBOHIA_02833.
- DATP + H2O + H+ => DITP(4-) + Ammonium in the cytosol. DATP amine hydrolysis (spontaneous), spontaneous (no gene).
- DITP(4-) + H2O => DIMP C10H12N4O7P + H+ + Diphosphate in the cytosol. Nucleoside triphosphate pyrophosphorylase (ditp) (EC 3.6.1.-, 3.6.1.66), encoded by IIHBOHIA_01207.
- DIMP C10H12N4O7P + H2O => Deoxyinosine + Phosphate in the cytosol. 5'-nucleotidase (dIMP), no gene assigned.
- DATP + H2O => DAMP + H+ + Diphosphate in the cytosol. Nucleoside triphosphate pyrophosphorylase (datp) (EC 3.6.1.19, 3.6.1.9), encoded by IIHBOHIA_00248 or IIHBOHIA_00725.
- DAMP + H2O => Deoxyadenosine + Phosphate in the cytosol. 5'-nucleotidase (dAMP) (EC 3.1.3.5, 3.1.3.89), encoded by IIHBOHIA_02085.
- Deoxyadenosine + H2O + H+ => Deoxyinosine + Ammonium in the cytosol. Deoxyadenosine deaminase (EC 3.5.4.4), encoded by IIHBOHIA_01691 or IIHBOHIA_03165.
- ADP + Glutaredoxin (reduced) => DADP + Glutaredoxin (oxidized) + H2O in the cytosol. Ribonucleoside-diphosphate reductase (ADP) (glutaredoxin), encoded by IIHBOHIA_00966.
- GDP + Reduced thioredoxin => DGDP + H2O + Oxidized thioredoxin in the cytosol. Ribonucleoside-diphosphate reductase (GDP) (EC 1.17.4.1), encoded by IIHBOHIA_00965 or IIHBOHIA_01215 or IIHBOHIA_02378 or IIHBOHIA_03979 or (IIHBOHIA_00966 and IIHBOHIA_00967).
- ATP + DGMP <=> ADP + DGDP in the cytosol. Deoxyguanylate kinase (dGMP:ATP) (EC 2.7.4.12, 2.7.4.13, 2.7.4.8), encoded by IIHBOHIA_02648.
- ATP + DGDP <=> ADP + DGTP in the cytosol. Nucleoside-diphosphate kinase (ATP:dGDP) (EC 2.7.4.6), encoded by IIHBOHIA_02833.
- DGTP + H2O => DGMP + H+ + Diphosphate in the cytosol. Nucleoside triphosphate pyrophosphorylase (dgtp) (EC 3.6.1.-, 3.6.1.19, 3.6.1.9), encoded by IIHBOHIA_00161 or IIHBOHIA_00725.
- DGMP + H2O => Deoxyguanosine + Phosphate in the cytosol. 5'-nucleotidase (dGMP) (EC 3.1.3.5, 3.1.3.89), encoded by IIHBOHIA_02085.
- DGTP + H2O => Deoxyguanosine + Inorganic triphosphate in the cytosol. Nucleoside triphosphate tripolyhydrolase (EC 3.1.5.1), encoded by IIHBOHIA_01349.
- GDP + Glutaredoxin (reduced) => DGDP + Glutaredoxin (oxidized) + H2O in the cytosol. Ribonucleoside-diphosphate reductase (GDP) (glutaredoxin), encoded by IIHBOHIA_00966.
- Reduced thioredoxin + UDP => DUDP + H2O + Oxidized thioredoxin in the cytosol. Ribonucleoside-diphosphate reductase (UDP) (EC 1.17.4.1), encoded by IIHBOHIA_00965 or IIHBOHIA_01215 or IIHBOHIA_02378 or IIHBOHIA_03979 or (IIHBOHIA_00966 and IIHBOHIA_00967).
- Glutaredoxin (reduced) + UDP => DUDP + Glutaredoxin (oxidized) + H2O in the cytosol. Ribonucleoside-diphosphate reductase (UDP) (glutaredoxin), encoded by IIHBOHIA_00966.
- ATP + Reduced thioredoxin => DATP + H2O + Oxidized thioredoxin in the cytosol. Ribonucleoside triphosphate reductase  ATP (EC 1.17.4.2), encoded by IIHBOHIA_00965 or IIHBOHIA_02725 or IIHBOHIA_02726.
- GTP + Reduced thioredoxin => DGTP + H2O + Oxidized thioredoxin in the cytosol. Ribonucleoside triphosphate reductase  GTP (EC 1.17.4.2), encoded by IIHBOHIA_00965 or IIHBOHIA_02725 or IIHBOHIA_02726.

Genes: IIHBOHIA_01131, IIHBOHIA_01691, IIHBOHIA_03165, IIHBOHIA_01642, IIHBOHIA_01163, IIHBOHIA_02344, IIHBOHIA_03483, IIHBOHIA_00656, IIHBOHIA_00401, IIHBOHIA_02159, IIHBOHIA_02444, IIHBOHIA_02467, IIHBOHIA_03490, IIHBOHIA_02698, IIHBOHIA_00363, IIHBOHIA_00461, IIHBOHIA_00502, IIHBOHIA_00335, IIHBOHIA_01265, IIHBOHIA_01125, IIHBOHIA_01879, IIHBOHIA_00498, IIHBOHIA_02501, IIHBOHIA_03080, IIHBOHIA_02648, IIHBOHIA_01930, IIHBOHIA_01502, IIHBOHIA_03126, IIHBOHIA_01508, IIHBOHIA_02697, IIHBOHIA_00489, IIHBOHIA_03777, IIHBOHIA_02373, IIHBOHIA_02833, IIHBOHIA_01233, IIHBOHIA_01832, IIHBOHIA_02085, IIHBOHIA_03722, IIHBOHIA_01043, IIHBOHIA_00905, IIHBOHIA_01666, IIHBOHIA_02735, IIHBOHIA_02794, IIHBOHIA_01665, IIHBOHIA_01867, IIHBOHIA_01206, IIHBOHIA_00161, IIHBOHIA_00725, IIHBOHIA_01207, IIHBOHIA_00248, IIHBOHIA_01156, IIHBOHIA_01349, IIHBOHIA_01138, IIHBOHIA_00965, IIHBOHIA_01215, IIHBOHIA_02378, IIHBOHIA_03979, IIHBOHIA_00966, IIHBOHIA_00967, IIHBOHIA_02725, IIHBOHIA_02726, IIHBOHIA_01126, IIHBOHIA_00625, IIHBOHIA_02809, IIHBOHIA_00334, IIHBOHIA_02657

Subsystem: Nucleotide Salvage Pathway